One subsystem of 24_shewanella_putrefaciens_gca_900636665 (hariszaf/metabolic_toy_model), a genome-scale metabolic model of an organism or community that the file does not name: 3 reactions and 6 genes.
The model file names no subsystems; reactions are grouped by the subsystem or pathway that their identifiers have in BiGG, VMH, KEGG or MetaCyc, so a group may be only a fragment of its pathway.

reaction | equation | compartment | EC | gene rule | PMID
4-Carboxymuconolactone carboxy-lyase | H+ + 4-Carboxymuconolactone => CO2 + 3-oxoadipate-enol-lactone | cytosol | 4.1.1.44 | ENSB:CYIhZgt-2-htIgQ | -
4-Carboxymethylbut-3-en-4-olide enol-lactonohydrolase | H2O + 3-oxoadipate-enol-lactone => H+ + 3-Oxoadipate | cytosol | 3.1.1.24 | ENSB:yDYvyDFdKJfT5jR | -
Succinyl-CoA:3-oxoadipate CoA-transferase | 5 H+ + Succinyl-CoA + 3-Oxoadipate <=> Succinate + 3-Oxoadipyl-CoA | cytosol | 2.8.3.6 | ENSB:RzfFIYAqUU7TytI or ENSB:ayEusExigCGxjcX or ENSB:XEux9rk--S0Gf-A or ENSB:yRMeAMvUn55kHUl | -

Genes: ENSB:RzfFIYAqUU7TytI, ENSB:ayEusExigCGxjcX, ENSB:XEux9rk--S0Gf-A, ENSB:yRMeAMvUn55kHUl, ENSB:CYIhZgt-2-htIgQ, ENSB:yDYvyDFdKJfT5jR

Subsystem: Benzoate degradation